A KEGG organism pathway
Organism: Arcobacter venerupis (Prokaryotes > Bacteria > Campylobacterota > Arcobacter)
The steps and any description are KEGG's general ones. This genome's genes are matched to them by orthology.

[Reaction sequence 1]
(1) L-Aspartate => 4-Phospho-L-aspartate. ATP + L-Aspartate <=> ADP + 4-Phospho-L-aspartate (R00480, EC 2.7.2.4). Catalysed by aspartate kinase: lysC (AVENP_1612), AVENP_2281.
(2) 4-Phospho-L-aspartate => L-Aspartate 4-semialdehyde. L-Aspartate 4-semialdehyde + Orthophosphate + NADP+ <=> 4-Phospho-L-aspartate + NADPH + H+ (R02291, EC 1.2.1.11). Catalysed by aspartate-semialdehyde dehydrogenase: asd (AVENP_2436).
(3) L-Aspartate 4-semialdehyde => (2S,4S)-4-Hydroxy-2,3,4,5-tetrahydrodipicolinate. L-Aspartate 4-semialdehyde + Pyruvate <=> (2S,4S)-4-Hydroxy-2,3,4,5-tetrahydrodipicolinate + H2O (R10147, EC 4.3.3.7). Catalysed by 4-hydroxy-tetrahydrodipicolinate synthase: dapA (AVENP_2041).
(4) (2S,4S)-4-Hydroxy-2,3,4,5-tetrahydrodipicolinate => 2,3,4,5-Tetrahydrodipicolinate. 2,3,4,5-Tetrahydrodipicolinate + NAD+ + H2O <=> (2S,4S)-4-Hydroxy-2,3,4,5-tetrahydrodipicolinate + NADH + H+ (R04198, EC 1.17.1.8). Catalysed by 4-hydroxy-tetrahydrodipicolinate reductase: dapB (AVENP_2789). Alternatively: 2,3,4,5-Tetrahydrodipicolinate + NADP+ + H2O <=> (2S,4S)-4-Hydroxy-2,3,4,5-tetrahydrodipicolinate + NADPH + H+ (R04199, EC 1.17.1.8). Catalysed by 4-hydroxy-tetrahydrodipicolinate reductase: dapB.
(5) 2,3,4,5-Tetrahydrodipicolinate => N-Succinyl-2-L-amino-6-oxoheptanedioate. Succinyl-CoA + 2,3,4,5-Tetrahydrodipicolinate + H2O <=> CoA + N-Succinyl-2-L-amino-6-oxoheptanedioate (R04365, EC 2.3.1.117). Catalysed by 2,3,4,5-tetrahydropyridine-2,6-dicarboxylate N-succinyltransferase: dapD (AVENP_1325).
(6) N-Succinyl-2-L-amino-6-oxoheptanedioate => N-Succinyl-LL-2,6-diaminoheptanedioate. N-Succinyl-LL-2,6-diaminoheptanedioate + 2-Oxoglutarate <=> N-Succinyl-2-L-amino-6-oxoheptanedioate + L-Glutamate (R04475, EC 2.6.1.17). Catalysed by acetylornithine/N-succinyldiaminopimelate aminotransferase: argD (AVENP_0396), argDII (AVENP_1182).
(7) N-Succinyl-LL-2,6-diaminoheptanedioate => LL-2,6-Diaminoheptanedioate. N-Succinyl-LL-2,6-diaminoheptanedioate + H2O <=> Succinate + LL-2,6-Diaminoheptanedioate (R02734, EC 3.5.1.18). Catalysed by succinyl-diaminopimelate desuccinylase: dapE (AVENP_1440).
(8) LL-2,6-Diaminoheptanedioate <=> meso-2,6-Diaminoheptanedioate (R02735, EC 5.1.1.7). Catalysed by diaminopimelate epimerase: dapF (AVENP_0169).
(9) meso-2,6-Diaminoheptanedioate => L-Lysine. meso-2,6-Diaminoheptanedioate <=> L-Lysine + CO2 (R00451, EC 4.1.1.20). Catalysed by diaminopimelate decarboxylase: lysA (AVENP_2807).

[Reaction sequence 2 (genes listed for only part of it)]
(1) L-Aspartate => 4-Phospho-L-aspartate. Reaction R00480 (lysC, AVENP_2281), as in step 1 of reaction sequence 1.
(2) 4-Phospho-L-aspartate => L-Aspartate 4-semialdehyde. Reaction R02291 (asd), as in step 2 of reaction sequence 1.
(3) L-Aspartate 4-semialdehyde => L-Homoserine. L-Homoserine + NAD+ <=> L-Aspartate 4-semialdehyde + NADH + H+ (R01773, EC 1.1.1.3). Catalysed by homoserine dehydrogenase: hom (AVENP_0142). Alternatively: L-Homoserine + NADP+ <=> L-Aspartate 4-semialdehyde + NADPH + H+ (R01775, EC 1.1.1.3). Catalysed by homoserine dehydrogenase: hom.
(4) L-Homoserine => O-Succinyl-L-homoserine. Succinyl-CoA + L-Homoserine <=> CoA + O-Succinyl-L-homoserine (R01777, EC 2.3.1.46). Catalysed by homoserine O-acetyltransferase/O-succinyltransferase: metX (AVENP_1821).
(5) O-Succinyl-L-homoserine => L-Cystathionine. O-Succinyl-L-homoserine + L-Cysteine <=> L-Cystathionine + Succinate (R03260, EC 2.5.1.48). Catalysed by cystathionine gamma-synthase: AVENP_2331.
(6) From the product of step 3: L-Homoserine => O-Phospho-L-homoserine. ATP + L-Homoserine <=> ADP + O-Phospho-L-homoserine (R01771, EC 2.7.1.39). Catalysed by homoserine kinase: thrB (AVENP_2755).
(7) O-Phospho-L-homoserine => L-Cystathionine. Reaction R13363. No gene is listed for this step.
(8) L-Cystathionine => L-Homocysteine. L-Cystathionine + H2O <=> L-Homocysteine + Ammonia + Pyruvate (R01286, EC 4.4.1.13). Catalysed by cysteine-S-conjugate beta-lyase: metC (AVENP_2330); cysteine-S-conjugate beta-lyase: AVENP_0472.
(9) L-Homocysteine => L-Methionine. 5-Methyltetrahydrofolate + L-Homocysteine <=> Tetrahydrofolate + L-Methionine (R00946, EC 2.1.1.13). Catalysed by 5-methyltetrahydrofolate--homocysteine methyltransferase: metH (AVENP_0201). Alternatively: 5-Methyltetrahydropteroyltri-L-glutamate + L-Homocysteine <=> Tetrahydropteroyltri-L-glutamate + L-Methionine (R04405, EC 2.1.1.14). Catalysed by 5-methyltetrahydropteroyltriglutamate--homocysteine methyltransferase: metE (AVENP_2721).

[Reaction sequence 3]
(1) 5-Phospho-alpha-D-ribose 1-diphosphate => 1-(5-Phospho-D-ribosyl)-ATP. 1-(5-Phospho-D-ribosyl)-ATP + Diphosphate <=> ATP + 5-Phospho-alpha-D-ribose 1-diphosphate (R01071, EC 2.4.2.17). Catalysed by ATP phosphoribosyltransferase: hisG(S) (AVENP_0478).
(2) 1-(5-Phospho-D-ribosyl)-ATP => Phosphoribosyl-AMP. 1-(5-Phospho-D-ribosyl)-ATP + H2O <=> Phosphoribosyl-AMP + Diphosphate (R04035, EC 3.6.1.31). Catalysed by phosphoribosyl-AMP cyclohydrolase / phosphoribosyl-ATP pyrophosphohydrolase: hisIE (AVENP_0192).
(3) Phosphoribosyl-AMP => 5-(5-Phospho-D-ribosylaminoformimino)-1-(5-phosphoribosyl)-imidazole-4-carboxamide. Phosphoribosyl-AMP + H2O <=> 5-(5-Phospho-D-ribosylaminoformimino)-1-(5-phosphoribosyl)-imidazole-4-carboxamide (R04037, EC 3.5.4.19). Catalysed by phosphoribosyl-AMP cyclohydrolase / phosphoribosyl-ATP pyrophosphohydrolase: hisIE.
(4) 5-(5-Phospho-D-ribosylaminoformimino)-1-(5-phosphoribosyl)-imidazole-4-carboxamide <=> N-(5'-Phospho-D-1'-ribulosylformimino)-5-amino-1-(5''-phospho-D-ribosyl)-4-imidazolecarboxamide (R04640, EC 5.3.1.16). Catalysed by phosphoribosylformimino-5-aminoimidazole carboxamide ribotide isomerase: hisA (AVENP_0720).
(5) N-(5'-Phospho-D-1'-ribulosylformimino)-5-amino-1-(5''-phospho-D-ribosyl)-4-imidazolecarboxamide => D-erythro-1-(Imidazol-4-yl)glycerol 3-phosphate. N-(5'-Phospho-D-1'-ribulosylformimino)-5-amino-1-(5''-phospho-D-ribosyl)-4-imidazolecarboxamide + L-Glutamine <=> D-erythro-1-(Imidazol-4-yl)glycerol 3-phosphate + 1-(5'-Phosphoribosyl)-5-amino-4-imidazolecarboxamide + L-Glutamate (R04558, EC 4.3.2.10). Catalysed by imidazole glycerol-phosphate synthase subunit HisF: hisF (AVENP_0127), wbuZ (AVENP_0937); imidazole glycerol-phosphate synthase subunit HisH: hisH (AVENP_0722), wbuY (AVENP_0936).
(6) D-erythro-1-(Imidazol-4-yl)glycerol 3-phosphate => 3-(Imidazol-4-yl)-2-oxopropyl phosphate. D-erythro-1-(Imidazol-4-yl)glycerol 3-phosphate <=> 3-(Imidazol-4-yl)-2-oxopropyl phosphate + H2O (R03457, EC 4.2.1.19). Catalysed by imidazoleglycerol-phosphate dehydratase: hisB (AVENP_1857).
(7) 3-(Imidazol-4-yl)-2-oxopropyl phosphate => L-Histidinol phosphate. L-Histidinol phosphate + 2-Oxoglutarate <=> 3-(Imidazol-4-yl)-2-oxopropyl phosphate + L-Glutamate (R03243, EC 2.6.1.9). Catalysed by histidinol-phosphate aminotransferase: AVENP_0981, hisC (AVENP_2805).
(8) L-Histidinol phosphate => L-Histidinol. L-Histidinol phosphate + H2O <=> L-Histidinol + Orthophosphate (R03013, EC 3.1.3.15). Catalysed by histidinol-phosphatase (PHP family): hisJ (AVENP_2661).
(9) L-Histidinol => L-Histidinal. L-Histidinol + NAD+ <=> L-Histidinal + NADH + H+ (R03012, EC 1.1.1.23). Catalysed by histidinol dehydrogenase: hisD (AVENP_0554).
(10) L-Histidinal => L-Histidine. L-Histidinal + H2O + NAD+ <=> L-Histidine + NADH + H+ (R01163, EC 1.1.1.23). Catalysed by histidinol dehydrogenase: hisD.

[Reaction sequence 4]
(1) Phosphoenolpyruvate + D-Erythrose 4-phosphate => 2-Dehydro-3-deoxy-D-arabino-heptonate 7-phosphate. Phosphoenolpyruvate + D-Erythrose 4-phosphate + H2O <=> 2-Dehydro-3-deoxy-D-arabino-heptonate 7-phosphate + Orthophosphate (R01826, EC 2.5.1.54). Catalysed by 3-deoxy-7-phosphoheptulonate synthase: aroG (AVENP_0362).
(2) 2-Dehydro-3-deoxy-D-arabino-heptonate 7-phosphate => 3-Dehydroquinate. 2-Dehydro-3-deoxy-D-arabino-heptonate 7-phosphate <=> 3-Dehydroquinate + Orthophosphate (R03083, EC 4.2.3.4). Catalysed by 3-dehydroquinate synthase: aroB (AVENP_1401).
(3) 3-Dehydroquinate => 3-Dehydroshikimate. 3-Dehydroquinate <=> 3-Dehydroshikimate + H2O (R03084, EC 4.2.1.10). Catalysed by 3-dehydroquinate dehydratase II: aroD (AVENP_0738).
(4) 3-Dehydroshikimate => Shikimate. Shikimate + NADP+ <=> 3-Dehydroshikimate + NADPH + H+ (R02413, EC 1.1.1.25). Catalysed by shikimate dehydrogenase: aroE (AVENP_1710).
(5) Shikimate => Shikimate 3-phosphate. ATP + Shikimate <=> ADP + Shikimate 3-phosphate (R02412, EC 2.7.1.71). Catalysed by shikimate kinase: aroK (AVENP_0553).
(6) Shikimate 3-phosphate => 5-O-(1-Carboxyvinyl)-3-phosphoshikimate. Phosphoenolpyruvate + Shikimate 3-phosphate <=> Orthophosphate + 5-O-(1-Carboxyvinyl)-3-phosphoshikimate (R03460, EC 2.5.1.19). Catalysed by 3-phosphoshikimate 1-carboxyvinyltransferase: aroA (AVENP_2745).
(7) 5-O-(1-Carboxyvinyl)-3-phosphoshikimate => Chorismate. 5-O-(1-Carboxyvinyl)-3-phosphoshikimate <=> Chorismate + Orthophosphate (R01714, EC 4.2.3.5). Catalysed by chorismate synthase: aroC (AVENP_2237).

[Reaction sequence 5]
(1) Chorismate => Anthranilate. Chorismate + Ammonia <=> Anthranilate + Pyruvate + H2O (R00985, EC 4.1.3.27). Catalysed by anthranilate synthase component I: trpE (AVENP_0907); anthranilate synthase component II: trpG (AVENP_2680). Alternatively: Chorismate + L-Glutamine <=> Anthranilate + Pyruvate + L-Glutamate (R00986, EC 4.1.3.27). Catalysed by anthranilate synthase component I: trpE; anthranilate synthase component II: trpG.
(2) Anthranilate => N-(5-Phospho-D-ribosyl)anthranilate. N-(5-Phospho-D-ribosyl)anthranilate + Diphosphate <=> Anthranilate + 5-Phospho-alpha-D-ribose 1-diphosphate (R01073, EC 2.4.2.18). Catalysed by anthranilate phosphoribosyltransferase: AVENP_0514, trpD (AVENP_1537).
(3) N-(5-Phospho-D-ribosyl)anthranilate <=> 1-(2-Carboxyphenylamino)-1-deoxy-D-ribulose 5-phosphate (R03509, EC 5.3.1.24). Catalysed by phosphoribosylanthranilate isomerase: trpF (AVENP_2059).
(4) 1-(2-Carboxyphenylamino)-1-deoxy-D-ribulose 5-phosphate => Indoleglycerol phosphate. 1-(2-Carboxyphenylamino)-1-deoxy-D-ribulose 5-phosphate <=> Indoleglycerol phosphate + CO2 + H2O (R03508, EC 4.1.1.48). Catalysed by indole-3-glycerol phosphate synthase: trpC (AVENP_2049).
(5) Indoleglycerol phosphate => L-Tryptophan. L-Serine + Indoleglycerol phosphate <=> L-Tryptophan + D-Glyceraldehyde 3-phosphate + H2O (R02722, EC 4.2.1.20). Catalysed by tryptophan synthase alpha chain: trpA (AVENP_3021); tryptophan synthase beta chain: trpB1 (AVENP_0948), trpB2 (AVENP_1513).

[Reaction sequence 6]
(1) Glycerone phosphate <=> D-Glyceraldehyde 3-phosphate. D-Glyceraldehyde 3-phosphate <=> Glycerone phosphate (R01015, EC 5.3.1.1). Catalysed by triosephosphate isomerase (TIM): tpiA (AVENP_2809).
(2) D-Glyceraldehyde 3-phosphate <=> 3-Phospho-D-glyceroyl phosphate. D-Glyceraldehyde 3-phosphate + Orthophosphate + NAD+ <=> 3-Phospho-D-glyceroyl phosphate + NADH + H+ (R01061, EC 1.2.1.12). Catalysed by glyceraldehyde 3-phosphate dehydrogenase (phosphorylating): AVENP_0173, gapA (AVENP_2811).
(3) 3-Phospho-D-glyceroyl phosphate <=> 3-Phospho-D-glycerate. ATP + 3-Phospho-D-glycerate <=> ADP + 3-Phospho-D-glyceroyl phosphate (R01512, EC 2.7.2.3). Catalysed by phosphoglycerate kinase: pgk (AVENP_2810).
(4) 3-Phospho-D-glycerate <=> 2-Phospho-D-glycerate. 2-Phospho-D-glycerate <=> 3-Phospho-D-glycerate (R01518, EC 5.4.2.12). Catalysed by 2,3-bisphosphoglycerate-independent phosphoglycerate mutase: pgm (AVENP_2657).
(5) 2-Phospho-D-glycerate <=> Phosphoenolpyruvate. 2-Phospho-D-glycerate <=> Phosphoenolpyruvate + H2O (R00658, EC 4.2.1.11). Catalysed by enolase 1/2/3: eno (AVENP_2948).
(6) Phosphoenolpyruvate => Pyruvate. ATP + Pyruvate <=> ADP + Phosphoenolpyruvate (R00200, EC 2.7.1.40). Catalysed by pyruvate kinase: pykF (AVENP_0393).

[Reaction sequence 7]
(1) L-Glutamate => N-Acetyl-L-glutamate. Acetyl-CoA + L-Glutamate <=> CoA + N-Acetyl-L-glutamate (R00259, EC 2.3.1.1). Catalysed by amino-acid N-acetyltransferase: AVENP_1852; glutamate N-acetyltransferase / amino-acid N-acetyltransferase: argJ (AVENP_2439).
(2) N-Acetyl-L-glutamate => N-Acetyl-L-glutamate 5-phosphate. ATP + N-Acetyl-L-glutamate <=> ADP + N-Acetyl-L-glutamate 5-phosphate (R02649, EC 2.7.2.8). Catalysed by acetylglutamate kinase: argB (AVENP_2726).
(3) N-Acetyl-L-glutamate 5-phosphate => N-Acetyl-L-glutamate 5-semialdehyde. N-Acetyl-L-glutamate 5-semialdehyde + Orthophosphate + NADP+ <=> N-Acetyl-L-glutamate 5-phosphate + NADPH + H+ (R03443, EC 1.2.1.38). Catalysed by N-acetyl-gamma-glutamyl-phosphate reductase: argC (AVENP_0876), argCII (AVENP_1889).
(4) N-Acetyl-L-glutamate 5-semialdehyde => N-Acetylornithine. N-Acetylornithine + 2-Oxoglutarate <=> N-Acetyl-L-glutamate 5-semialdehyde + L-Glutamate (R02283, EC 2.6.1.11). Catalysed by acetylornithine/N-succinyldiaminopimelate aminotransferase: argD, argDII.
(5) N-Acetylornithine => L-Ornithine. N-Acetylornithine + L-Glutamate <=> L-Ornithine + N-Acetyl-L-glutamate (R02282, EC 2.3.1.35). Catalysed by glutamate N-acetyltransferase / amino-acid N-acetyltransferase: argJ.

[Reaction sequence 8]
(1) D-Fructose 6-phosphate + D-Glyceraldehyde 3-phosphate <=> D-Erythrose 4-phosphate + D-Xylulose 5-phosphate (R01067, EC 2.2.1.1). Catalysed by transketolase: tkt (AVENP_0308).
(2) D-Erythrose 4-phosphate + D-Fructose 6-phosphate <=> Sedoheptulose 7-phosphate + D-Glyceraldehyde 3-phosphate. Sedoheptulose 7-phosphate + D-Glyceraldehyde 3-phosphate <=> D-Erythrose 4-phosphate + D-Fructose 6-phosphate (R08575, EC 2.2.1.2). Catalysed by transaldolase: tal (AVENP_0361).
(3) Sedoheptulose 7-phosphate + D-Glyceraldehyde 3-phosphate <=> D-Ribose 5-phosphate + D-Xylulose 5-phosphate (R01641, EC 2.2.1.1). Catalysed by transketolase: tkt.
(4) D-Xylulose 5-phosphate <=> D-Ribulose 5-phosphate. D-Ribulose 5-phosphate <=> D-Xylulose 5-phosphate (R01529, EC 5.1.3.1). Catalysed by ribulose-phosphate 3-epimerase: rpe (AVENP_2060).
(5) D-Ribulose 5-phosphate <=> D-Ribose 5-phosphate. D-Ribose 5-phosphate <=> D-Ribulose 5-phosphate (R01056, EC 5.3.1.6). Catalysed by ribose 5-phosphate isomerase B: rpiB (AVENP_0891).

[Reaction sequence 9]
(1) Oxaloacetate + Acetyl-CoA => Citrate. Citrate + CoA <=> Acetyl-CoA + H2O + Oxaloacetate (R00351, EC 2.3.3.1, 2.3.3.5). Catalysed by citrate synthase: gltA (AVENP_0466); 2-methylcitrate synthase: prpC (AVENP_0425).
(2) Citrate => Isocitrate. Citrate <=> cis-Aconitate + H2O (R01325, EC 4.2.1.3). Catalysed by aconitate hydratase 2 / 2-methylisocitrate dehydratase: acnB (AVENP_1219). Then: Isocitrate <=> cis-Aconitate + H2O (R01900, EC 4.2.1.3). Catalysed by aconitate hydratase 2 / 2-methylisocitrate dehydratase: acnB. Alternatively: Citrate <=> Isocitrate (R01324, EC 4.2.1.3). Catalysed by aconitate hydratase 2 / 2-methylisocitrate dehydratase: acnB.
(3) Isocitrate => 2-Oxoglutarate. Isocitrate + NADP+ <=> Oxalosuccinate + NADPH + H+ (R01899, EC 1.1.1.42). Catalysed by isocitrate dehydrogenase: icd (AVENP_1476). Then: Oxalosuccinate <=> 2-Oxoglutarate + CO2 (R00268, EC 1.1.1.42). Catalysed by isocitrate dehydrogenase: icd. Alternatively: Isocitrate + NADP+ <=> 2-Oxoglutarate + CO2 + NADPH + H+ (R00267, EC 1.1.1.42). Catalysed by isocitrate dehydrogenase: icd.

[Reaction sequence 10]
(1) L-Glutamate => L-Glutamyl 5-phosphate. ATP + L-Glutamate <=> ADP + L-Glutamyl 5-phosphate (R00239, EC 2.7.2.11). Catalysed by glutamate 5-kinase: proB (AVENP_2229).
(2) L-Glutamyl 5-phosphate => L-Glutamate 5-semialdehyde. L-Glutamate 5-semialdehyde + Orthophosphate + NADP+ <=> L-Glutamyl 5-phosphate + NADPH + H+ (R03313, EC 1.2.1.41). Catalysed by glutamate-5-semialdehyde dehydrogenase: proA (AVENP_2398).
(3) L-Glutamate 5-semialdehyde => (S)-1-Pyrroline-5-carboxylate. L-Glutamate 5-semialdehyde <=> (S)-1-Pyrroline-5-carboxylate + H2O (R03314). Non-enzymatic.
(4) (S)-1-Pyrroline-5-carboxylate => L-Proline. L-Proline + NADP+ <=> (S)-1-Pyrroline-5-carboxylate + NADPH + H+ (R01251, EC 1.5.1.2). Catalysed by pyrroline-5-carboxylate reductase: proC (AVENP_0836).

[Reaction sequence 11]
(1) Carbamoyl phosphate + L-Ornithine => L-Citrulline. Carbamoyl phosphate + L-Ornithine <=> Orthophosphate + L-Citrulline (R01398, EC 2.1.3.3). Catalysed by ornithine carbamoyltransferase: argF (AVENP_1571).
(2) L-Citrulline + L-Aspartate => N-(L-Arginino)succinate. ATP + L-Citrulline + L-Aspartate <=> AMP + Diphosphate + N-(L-Arginino)succinate (R01954, EC 6.3.4.5). Catalysed by argininosuccinate synthase: argG (AVENP_1532).
(3) N-(L-Arginino)succinate => L-Arginine + Fumarate. N-(L-Arginino)succinate <=> Fumarate + L-Arginine (R01086, EC 4.3.2.1). Catalysed by argininosuccinate lyase: argH (AVENP_0872).

[Reaction sequence 12]
(1) L-Serine => O-Acetyl-L-serine. L-Serine + Acetyl-CoA <=> O-Acetyl-L-serine + CoA (R00586, EC 2.3.1.30). Catalysed by serine O-acetyltransferase: cysE (AVENP_1871).
(2) O-Acetyl-L-serine + Hydrogen sulfide => L-Cysteine. O-Acetyl-L-serine + Hydrogen sulfide <=> L-Cysteine + Acetate (R00897, EC 2.5.1.47). Catalysed by cysteine synthase: cysK (AVENP_3115).

[Reaction sequence 13 (genes listed for only part of it)]
(1) Pyruvate => (S)-2-Acetolactate. (S)-2-Acetolactate + CO2 <=> 2 Pyruvate (R00226, EC 2.2.1.6). Catalysed by acetolactate synthase I/II/III large subunit: ilvI (AVENP_1664), als (AVENP_3085); acetolactate synthase I/III small subunit: ilvH (AVENP_1663).
(2) (S)-2-Acetolactate <=> 3-Hydroxy-3-methyl-2-oxobutanoic acid (R05071, EC 1.1.1.86). Catalysed by ketol-acid reductoisomerase: ilvC (AVENP_0373).
(3) 3-Hydroxy-3-methyl-2-oxobutanoic acid => (R)-2,3-Dihydroxy-3-methylbutanoate. (R)-2,3-Dihydroxy-3-methylbutanoate + NADP+ <=> 3-Hydroxy-3-methyl-2-oxobutanoic acid + NADPH + H+ (R04440, EC 1.1.1.86). Catalysed by ketol-acid reductoisomerase: ilvC.
Alternative to steps 2-3: (S)-2-Acetolactate => (R)-2,3-Dihydroxy-3-methylbutanoate. (R)-2,3-Dihydroxy-3-methylbutanoate + NADP+ <=> (S)-2-Acetolactate + NADPH + H+ (R04439, EC 1.1.1.86). Catalysed by ketol-acid reductoisomerase: ilvC.
(4) (R)-2,3-Dihydroxy-3-methylbutanoate => 3-Methyl-2-oxobutanoic acid. (R)-2,3-Dihydroxy-3-methylbutanoate <=> 3-Methyl-2-oxobutanoic acid + H2O (R04441, EC 4.2.1.9). Catalysed by dihydroxy-acid dehydratase: ilvD (AVENP_2849).
(5) 3-Methyl-2-oxobutanoic acid <=> L-Valine. Reaction R01214. No gene is listed for this step.
(6) New starting compound: 2-Oxobutanoate => (S)-2-Aceto-2-hydroxybutanoate. Pyruvate + 2-Oxobutanoate <=> (S)-2-Aceto-2-hydroxybutanoate + CO2 (R08648, EC 2.2.1.6). Catalysed by acetolactate synthase I/II/III large subunit: ilvI, als; acetolactate synthase I/III small subunit: ilvH.
(7) (S)-2-Aceto-2-hydroxybutanoate <=> (R)-3-Hydroxy-3-methyl-2-oxopentanoate (R05069, EC 1.1.1.86). Catalysed by ketol-acid reductoisomerase: ilvC.
(8) (R)-3-Hydroxy-3-methyl-2-oxopentanoate => (R)-2,3-Dihydroxy-3-methylpentanoate. (R)-2,3-Dihydroxy-3-methylpentanoate + NADP+ <=> (R)-3-Hydroxy-3-methyl-2-oxopentanoate + NADPH + H+ (R05068, EC 1.1.1.86). Catalysed by ketol-acid reductoisomerase: ilvC.
(9) (R)-2,3-Dihydroxy-3-methylpentanoate => (S)-3-Methyl-2-oxopentanoic acid. (R)-2,3-Dihydroxy-3-methylpentanoate <=> (S)-3-Methyl-2-oxopentanoic acid + H2O (R05070, EC 4.2.1.9). Catalysed by dihydroxy-acid dehydratase: ilvD.
(10) (S)-3-Methyl-2-oxopentanoic acid <=> L-Isoleucine. Reaction R02199. No gene is listed for this step.

[Reaction sequence 14]
(1) Chorismate <=> Prephenate (R01715, EC 5.4.99.5). Catalysed by chorismate mutase / prephenate dehydratase: pheA (AVENP_2806).
(2) Prephenate => 3-(4-Hydroxyphenyl)pyruvate. Prephenate + NAD+ <=> 3-(4-Hydroxyphenyl)pyruvate + CO2 + NADH + H+ (R01728, EC 1.3.1.12). Catalysed by prephenate dehydrogenase: tyrA (AVENP_1608).
(3) 3-(4-Hydroxyphenyl)pyruvate => L-Tyrosine. L-Tyrosine + 2-Oxoglutarate <=> 3-(4-Hydroxyphenyl)pyruvate + L-Glutamate (R00734, EC 2.6.1.1, 2.6.1.9). Catalysed by aspartate aminotransferase: aspB (AVENP_1966); histidinol-phosphate aminotransferase: AVENP_0981, hisC.

[Reaction sequence 15 (genes listed for only part of it)]
(1) Pyruvate => (R)-2-Methylmalate. Reaction R07399. No gene is listed for this step.
(2) (R)-2-Methylmalate => 2-Methylmaleate. (R)-2-Methylmalate <=> 2-Methylmaleate + H2O (R03896, EC 4.2.1.35). Catalysed by 3-isopropylmalate/(R)-2-methylmalate dehydratase large subunit: leuC (AVENP_0256), AVENP_0987; 3-isopropylmalate/(R)-2-methylmalate dehydratase small subunit: AVENP_0988, leuD (AVENP_1344).
(3) 2-Methylmaleate => D-erythro-3-Methylmalate. 2-Methylmaleate + H2O <=> D-erythro-3-Methylmalate (R03898, EC 4.2.1.35). Catalysed by 3-isopropylmalate/(R)-2-methylmalate dehydratase large subunit: leuC, AVENP_0987; 3-isopropylmalate/(R)-2-methylmalate dehydratase small subunit: AVENP_0988, leuD.
(4) D-erythro-3-Methylmalate => 2-Oxobutanoate. 2-Oxobutanoate + CO2 + NADH + H+ <=> D-erythro-3-Methylmalate + NAD+ (R00994, EC 1.1.1.85). Catalysed by 3-isopropylmalate dehydrogenase: leuB (AVENP_1345).

[Reaction sequence 16 (genes listed for only part of it)]
(1) 3-Phospho-D-glycerate <=> 3-Phosphonooxypyruvate. 3-Phospho-D-glycerate + NAD+ <=> 3-Phosphonooxypyruvate + NADH + H+ (R01513, EC 1.1.1.95). Catalysed by D-3-phosphoglycerate dehydrogenase / 2-oxoglutarate reductase: serA (AVENP_2748).
(2) 3-Phosphonooxypyruvate <=> O-Phospho-L-serine. Reaction R04173. No gene is listed for this step.
(3) O-Phospho-L-serine => L-Serine. O-Phospho-L-serine + H2O <=> L-Serine + Orthophosphate (R00582, EC 3.1.3.3). Catalysed by phosphoserine phosphatase: serB (AVENP_0360).

[Further reactions]
L-Threonine => 2-Oxobutanoate. L-Threonine <=> 2-Oxobutanoate + Ammonia (R00996, EC 4.3.1.19). Catalysed by threonine dehydratase: ilvA (AVENP_2722).
L-Methionine => S-Adenosyl-L-methionine. Orthophosphate + Diphosphate + S-Adenosyl-L-methionine <=> ATP + L-Methionine + H2O (R00177, EC 2.5.1.6). Catalysed by S-adenosylmethionine synthetase: metK (AVENP_0687).
S-Ribosyl-L-homocysteine => L-Homocysteine. S-Ribosyl-L-homocysteine <=> (S)-4,5-Dihydroxypentane-2,3-dione + L-Homocysteine (R01291, EC 4.4.1.21). Catalysed by S-ribosylhomocysteine lyase: luxS (AVENP_0210).
O-Phospho-L-homoserine => L-Threonine. O-Phospho-L-homoserine + H2O <=> L-Threonine + Orthophosphate (R01466, EC 4.2.3.1). Catalysed by threonine synthase: thrC (AVENP_2727).
D-Fructose 1,6-bisphosphate <=> D-Glyceraldehyde 3-phosphate. D-Fructose 1,6-bisphosphate <=> Glycerone phosphate + D-Glyceraldehyde 3-phosphate (R01068, EC 4.1.2.13). Catalysed by fructose-bisphosphate aldolase, class II: fbaA (AVENP_0523).
Prephenate => Phenylpyruvate. Prephenate <=> Phenylpyruvate + H2O + CO2 (R01373, EC 4.2.1.51). Catalysed by chorismate mutase / prephenate dehydratase: pheA.
Phenylpyruvate => L-Phenylalanine. L-Phenylalanine + 2-Oxoglutarate <=> Phenylpyruvate + L-Glutamate (R00694, EC 2.6.1.1, 2.6.1.9). Catalysed by aspartate aminotransferase: aspB; histidinol-phosphate aminotransferase: AVENP_0981, hisC.
L-Arogenate => L-Phenylalanine. L-Arogenate <=> L-Phenylalanine + H2O + CO2 (R00691, EC 4.2.1.51). Catalysed by chorismate mutase / prephenate dehydratase: pheA.
D-Ribose 5-phosphate => 5-Phospho-alpha-D-ribose 1-diphosphate. ATP + D-Ribose 5-phosphate <=> AMP + 5-Phospho-alpha-D-ribose 1-diphosphate (R01049, EC 2.7.6.1). Catalysed by ribose-phosphate pyrophosphokinase: prs (AVENP_0731).
L-Aspartate 4-semialdehyde => L-2,4-Diaminobutanoate. L-Glutamate + L-Aspartate 4-semialdehyde <=> 2-Oxoglutarate + L-2,4-Diaminobutanoate (R06977, EC 2.6.1.76). Catalysed by diaminobutyrate-2-oxoglutarate transaminase: ectB (AVENP_2278).
Pyruvate => Oxaloacetate. ATP + Pyruvate + HCO3- <=> ADP + Orthophosphate + Oxaloacetate (R00344, EC 6.4.1.1). Catalysed by pyruvate carboxylase subunit A: pycA (AVENP_0857); pyruvate carboxylase subunit B: oadA1 (AVENP_0293), oadA2 (AVENP_1592).
3-Methyl-2-oxobutanoic acid => alpha-Isopropylmalate. alpha-Isopropylmalate + CoA <=> Acetyl-CoA + 3-Methyl-2-oxobutanoic acid + H2O (R01213, EC 2.3.3.13). Catalysed by 2-isopropylmalate synthase: leuA (AVENP_0698), leuAII (AVENP_2191).
alpha-Isopropylmalate => (2R,3S)-3-Isopropylmalate. (2R,3S)-3-Isopropylmalate <=> alpha-Isopropylmalate (R10170, EC 4.2.1.33). Catalysed by 3-isopropylmalate/(R)-2-methylmalate dehydratase large subunit: leuC, AVENP_0987; 3-isopropylmalate/(R)-2-methylmalate dehydratase small subunit: AVENP_0988, leuD.
(2R,3S)-3-Isopropylmalate => 4-Methyl-2-oxopentanoate. (2R,3S)-3-Isopropylmalate + NAD+ <=> 4-Methyl-2-oxopentanoate + CO2 + NADH + H+ (R10052, EC 1.1.1.85). Catalysed by 3-isopropylmalate dehydrogenase: leuB.
L-Aspartate <=> Oxaloacetate. L-Aspartate + 2-Oxoglutarate <=> Oxaloacetate + L-Glutamate (R00355, EC 2.6.1.1). Catalysed by aspartate aminotransferase: aspB.
L-Aspartate => L-Asparagine. ATP + L-Aspartate + L-Glutamine + H2O <=> AMP + Diphosphate + L-Asparagine + L-Glutamate (R00578, EC 6.3.5.4). Catalysed by asparagine synthase (glutamine-hydrolysing): asnBII (AVENP_0113).
L-Glutamate => L-Glutamine. ATP + L-Glutamate + Ammonia <=> ADP + Orthophosphate + L-Glutamine (R00253, EC 6.3.1.2). Catalysed by glutamine synthetase: glnA (AVENP_2660).
L-Glutamine => L-Glutamate. 2 L-Glutamate + NADP+ <=> L-Glutamine + 2-Oxoglutarate + NADPH + H+ (R00114, EC 1.4.1.13). Catalysed by glutamate synthase (NADPH) large chain: gltB (AVENP_2459); glutamate synthase (NADPH) small chain: AVENP_0089, gltD (AVENP_2458).
Glycine <=> L-Serine. 5,10-Methylenetetrahydrofolate + Glycine + H2O <=> Tetrahydrofolate + L-Serine (R00945, EC 2.1.2.1). Catalysed by glycine hydroxymethyltransferase: glyA1 (AVENP_0909), glyA2 (AVENP_1185).
L-Serine => Pyruvate. L-Serine <=> Pyruvate + Ammonia (R00220, EC 4.3.1.17, 4.3.1.19). Catalysed by L-serine dehydratase: sdaA (AVENP_0497); threonine dehydratase: ilvA.
(S)-1-Pyrroline-5-carboxylate => L-Proline. L-Proline + NAD+ <=> (S)-1-Pyrroline-5-carboxylate + NADH + H+ (R01248, EC 1.5.1.2). Catalysed by pyrroline-5-carboxylate reductase: proC.
O-Phospho-L-serine => L-Cysteine. O-Phospho-L-serine + Hydrogen sulfide <=> L-Cysteine + Orthophosphate (R07274, EC 2.5.1.47). Catalysed by cysteine synthase: cysK.
L-Histidinol => L-Histidine. L-Histidinol + 2 NAD+ + H2O <=> L-Histidine + 2 NADH + 2 H+ (R01158, EC 1.1.1.23). Catalysed by histidinol dehydrogenase: hisD.

Name of this pathway: Biosynthesis of amino acids - Arcobacter venerupis
KEGG pathway avp01230
Class: Pathway map

[Modules complete in this genome]
Cysteine biosynthesis, serine => cysteine (M00021)
Shikimate pathway, phosphoenolpyruvate + erythrose-4P => chorismate (M00022)
Tryptophan biosynthesis, chorismate => tryptophan (M00023)
Histidine biosynthesis, PRPP => histidine (M00026)
Ornithine biosynthesis, glutamate => ornithine (M00028)
Ectoine biosynthesis, aspartate => ectoine (M00033)
Citrate cycle, first carbon oxidation, oxaloacetate => 2-oxoglutarate (M00010)
Glycolysis, core module involving three-carbon compounds (M00002)
PRPP biosynthesis, ribose-5P => PRPP (M00005)
Pentose phosphate pathway, non-oxidative phase, fructose-6P => ribose-5P (M00007)
Proline biosynthesis, glutamate => proline (M00015)
Lysine biosynthesis, succinyl-DAP pathway, aspartate => lysine (M00016)
Methionine biosynthesis, aspartate => homoserine => methionine (M00017)
Threonine biosynthesis, aspartate => homoserine => threonine (M00018)
Leucine biosynthesis, 2-oxoisovalerate => 2-oxoisocaproate (M00432)
Arginine biosynthesis, ornithine => arginine (M00844)
